Pseudomonas_E_iridis_S37_bc32_testmultiplegenomes (TheMEMOLab/SalmonMicrobialGenomeAtlas_SMGA), a genome-scale metabolic model of an organism or community that the file does not name: subsystems with one or two reactions

Aminobenzoate degradation
1. 4-Nitrophenyl phosphate phosphohydrolase (4NTPPH2)
   4-nitrophenyl phosphate(2-) + H2O -> H+ + phosphate + 4-Hydroxynitrobenzene, p-Nitrophenol  (cytosol)
   Genes: Pseudomonas_E_iridis_S37_bc32__testmultiplegenomes.RAST.CDS.5750
2. Acylamide aminohydrolase (BZAMAH)
   Benzamide + H2O -> benzoate + Ammonium  (cytosol)
   Genes: Pseudomonas_E_iridis_S37_bc32__testmultiplegenomes.RAST.CDS.5566 or Pseudomonas_E_iridis_S37_bc32__testmultiplegenomes.RAST.CDS.339

Phosphonate and phosphinate metabolism
1. 2 aminoethylphosphonate pyruvate transaminase (AEPPT)
   (2-Aminoethyl)phosphonate + Pyruvate -> L-alanine + Phosphonoacetaldehyde  (cytosol)
   Genes: Pseudomonas_E_iridis_S37_bc32__testmultiplegenomes.RAST.CDS.1318

Caprolactam degradation
1. epsilon-Caprolactone lactonohydrolase (EPSLNCLLH)
   H2O + hexano-6-lactone <-> 6-Hydroxyhexanoate + H+  (cytosol)
   Genes: Pseudomonas_E_iridis_S37_bc32__testmultiplegenomes.RAST.CDS.2602 or Pseudomonas_E_iridis_S37_bc32__testmultiplegenomes.RAST.CDS.2104

Nucleotide sugar metabolism
1. Glucose-1-Phosphate Thymidylyltransferase (G1PTT), EC 2.7.7.24
   dTTP + D-Glucose 1-phosphate + H+ -> dTDP-glucose(2-) + Diphosphate  (cytosol)
   Genes: Pseudomonas_E_iridis_S37_bc32__testmultiplegenomes.RAST.CDS.915
2. DTDPglucose 4, 6-Dehydratase (TDPGDH), EC 4.2.1.46
   dTDP-glucose(2-) -> dTDP-4-dehydro-6-deoxy-alpha-D-glucose(2-) + H2O  (cytosol)
   Genes: Pseudomonas_E_iridis_S37_bc32__testmultiplegenomes.RAST.CDS.2715 or Pseudomonas_E_iridis_S37_bc32__testmultiplegenomes.RAST.CDS.913

Tetrahydrobiopterin metabolism
1. GTP Cyclohydrolase I (GTPCI), EC 3.5.4.16
   GTP + H2O -> 7,8-dihydroneopterin 3-triphosphate(4-) + Formate + H+  (cytosol)
   Genes: Pseudomonas_E_iridis_S37_bc32__testmultiplegenomes.RAST.CDS.5029 or (Pseudomonas_E_iridis_S37_bc32__testmultiplegenomes.RAST.CDS.3194 or Pseudomonas_E_iridis_S37_bc32__testmultiplegenomes.RAST.CDS.1838 or Pseudomonas_E_iridis_S37_bc32__testmultiplegenomes.RAST.CDS.4031)
2. Tetrahydrobiopterin-4A-Carbinolamine Dehydratase (THBPT4ACAMDASE)
   4a-hydroxytetrahydrobiopterin -> 6,7-dihydrobiopterin + H2O  (cytosol)
   Genes: Pseudomonas_E_iridis_S37_bc32__testmultiplegenomes.RAST.CDS.3425

Miscellaneous
1. Carboxylic Acid Dissociation (H2CO3D)
   CO2 + H2O <-> H+ + Bicarbonate  (cytosol)
   Genes: Pseudomonas_E_iridis_S37_bc32__testmultiplegenomes.RAST.CDS.4833 or Pseudomonas_E_iridis_S37_bc32__testmultiplegenomes.RAST.CDS.155 or Pseudomonas_E_iridis_S37_bc32__testmultiplegenomes.RAST.CDS.1533

Geraniol degradation
1. 3-hydroxy-3-(4-methylpent-3-en-1-yl)glutaryl-CoA acetate-lyase (HMPGCOAAL)
   3-Hydroxy-3-(4-methylpent-3-en-1-yl)glutaryl-CoA <-> 7-Methyl-3-oxo-6-octenoyl-CoA + Acetate  (cytosol)
   Genes: Pseudomonas_E_iridis_S37_bc32__testmultiplegenomes.RAST.CDS.1346

Biosynthesis of siderophore group nonribosomal peptides
1. isochorismatase (ICHORT), EC 3.3.2.1
   H2O + Isochorismate -> 2,3-Dihydro-2,3-dihydroxybenzoate + Pyruvate  (cytosol)
   Genes: Pseudomonas_E_iridis_S37_bc32__testmultiplegenomes.RAST.CDS.3191 or Pseudomonas_E_iridis_S37_bc32__testmultiplegenomes.RAST.CDS.1516 or Pseudomonas_E_iridis_S37_bc32__testmultiplegenomes.RAST.CDS.2683 or Pseudomonas_E_iridis_S37_bc32__testmultiplegenomes.RAST.CDS.1625 or Pseudomonas_E_iridis_S37_bc32__testmultiplegenomes.RAST.CDS.5684 or Pseudomonas_E_iridis_S37_bc32__testmultiplegenomes.RAST.CDS.1439 or Pseudomonas_E_iridis_S37_bc32__testmultiplegenomes.RAST.CDS.3685

Aminophosphonate metabolism
1. phosphonoacetaldehyde hydrolase (PACTH)
   H2O + Phosphonoacetaldehyde -> Acetaldehyde + phosphate  (cytosol)
   Genes: Pseudomonas_E_iridis_S37_bc32__testmultiplegenomes.RAST.CDS.1317 or Pseudomonas_E_iridis_S37_bc32__testmultiplegenomes.RAST.CDS.1652

Oxidative phosphorylation
1. Inorganic Diphosphatase (PPA), EC 3.6.1.1
   H2O + Diphosphate -> H+ + 2 phosphate  (cytosol)
   Genes: Pseudomonas_E_iridis_S37_bc32__testmultiplegenomes.RAST.CDS.5732
2. Inorganic Triphosphatase (PPA2), EC 3.6.1.25
   H2O + triphosphate(5-) -> H+ + phosphate + Diphosphate  (cytosol)
   Genes: Pseudomonas_E_iridis_S37_bc32__testmultiplegenomes.RAST.CDS.5301

Lipoate metabolism
1. RE1944 (RE1944C), EC 2.7.7.63, 6.3.1.20
   ATP + Lipoate <-> lipoyl-AMP(1-) + Diphosphate  (cytosol)
   Genes: Pseudomonas_E_iridis_S37_bc32__testmultiplegenomes.RAST.CDS.5612

Selenoamino acid metabolism
1. Selenomethionine Adenosyltransferase (SELMETAT), EC 2.5.1.6
   ATP + H2O + selenomethionine -> phosphate + Diphosphate + Se-Adenosylselenomethionine  (cytosol)
   Genes: Pseudomonas_E_iridis_S37_bc32__testmultiplegenomes.RAST.CDS.5457
2. Selenophosphate Synthase (SELNPS), EC 2.7.9.3
   ATP + H2O + Selenide -> AMP + phosphate + Selenophosphate  (cytosol)
   Genes: Pseudomonas_E_iridis_S37_bc32__testmultiplegenomes.RAST.CDS.1247

CoA catabolism
1. ATP:Pantothenate 4-Phosphotransferase (r0679), EC 2.7.1.33
   N-[(R)-pantothenoyl]-L-cysteinate + ATP <-> N-((R)-4-Phosphopantothenoyl)-L-cysteine + ADP + H+  (cytosol)
   Genes: Pseudomonas_E_iridis_S37_bc32__testmultiplegenomes.RAST.CDS.5630